Cardiolipin Biosynthesis CL(20:5(5Z,8Z,11Z,14Z,17Z)/18:0/22:5(7Z,10Z,13Z,16Z,19Z)/20:3(11Z,14Z,17Z)) (SMP0695248)

Organism: Rattus norvegicus
Category: Metabolite Pathway / Metabolic

Description:
Cardiolipin (CL) is an important component of the inner mitochondrial membrane where it constitutes about 20% of the total lipid composition. It is essential for the optimal function of numerous enzymes that are involved in mitochondrial energy metabolism (Wikipedia). Cardiolipin biosynthesis occurs mainly in the mitochondria, but there also exists an alternative synthesis route for CDP-diacylglycerol that takes place in the endoplasmic reticulum. This second route may supplement this pathway. All membrane-localized enzymes are coloured dark green in the image. First, dihydroxyacetone phosphate (or glycerone phosphate) from glycolysis is used by the cytosolic enzyme glycerol-3-phosphate dehydrogenase [NAD(+)] to synthesize sn-glycerol 3-phosphate. Second, the mitochondrial outer membrane enzyme glycerol-3-phosphate acyltransferase esterifies an acyl-group to the sn-1 position of sn-glycerol 3-phosphate to form 1-acyl-sn-glycerol 3-phosphate (lysophosphatidic acid or LPA). Third, the enzyme 1-acyl-sn-glycerol-3-phosphate acyltransferase converts LPA into phosphatidic acid (PA or 1,2-diacyl-sn-glycerol 3-phosphate) by esterifying an acyl-group to the sn-2 position of the glycerol backbone. PA is then transferred to the inner mitochondrial membrane to continue cardiolipin synthesis. Fourth, magnesium-dependent phosphatidate cytidylyltransferase catalyzes the conversion of PA into CDP-diacylglycerol. Fifth, CDP-diacylglycerol--glycerol-3-phosphate 3-phosphatidyltransferase synthesizes phosphatidylglycerophosphate (PGP). Sixth, phosphatidylglycerophosphatase and protein-tyrosine phosphatase dephosphorylates PGP to form phosphatidylglycerol (PG). Last, cardiolipin synthase catalyzes the synthesis of cardiolipin by transferring a phosphatidyl group from a second CDP-diacylglycerol to PG. It requires a divalent metal cation cofactor.

References:
PMID 15057822, PMID 22673903, PMID 15489334, PMID 15632090